Lactobacillus aquaticus DSM 21051 (Tjmoutinho/Lactobacillus): Lysine biosynthesis
Organism: Liquorilactobacillus aquaticus DSM 21051
7 reactions and 4 genes.
The model file names no subsystems; reactions are grouped by the subsystem or pathway that their identifiers have in BiGG, VMH, KEGG or MetaCyc, so a group may be only a fragment of its pathway.

- H2O + N-acetyl-LL-2,6-diaminopimelate <=> Acetate + LL-2,6-Diaminopimelate in the cytosol. N6-Acetyl-LL-2,6-diaminoheptanedioate amidohydrolase (EC 3.5.1.47), encoded by 1423725_._3_._peg_._1776.
- LL-2,6-Diaminopimelate <=> meso-2,6-Diaminopimelate in the cytosol. LL-2,6-Diaminoheptanedioate 2-epimerase (EC 5.1.1.7), encoded by 1423725_._3_._peg_._846.
- H+ + meso-2,6-Diaminopimelate <=> CO2 + L-Lysine in the cytosol. meso-2,6-diaminoheptanedioate carboxy-lyase (L-lysine-forming) (EC 4.1.1.20), encoded by 1423725_._3_._peg_._1598.
- ATP + meso-2,6-Diaminopimelate + UDP-N-acetylmuramoyl-L-alanyl-D-glutamate => ADP + Phosphate + H+ + UDP-N-acetylmuramoyl-L-alanyl-D-gamma-glutamyl-meso-2-6-diaminopimelate in the cytosol. UDP-N-acetylmuramoyl-L-alanyl-D-glutamate:(L)-meso-2,6-diaminoheptanedioate gamma-ligase (ADP-forming) (EC 6.3.2.13), no gene assigned.
- ATP + Ala-Ala + UDP-N-acetylmuramoyl-L-alanyl-D-gamma-glutamyl-meso-2-6-diaminopimelate => ADP + Phosphate + H+ + UDP-N-acetylmuramoyl-L-alanyl-D-glutamyl-6-carboxy-L-lysyl-D-alanyl- D-alanine in the cytosol. UDP-N-acetylmuramoyl-L-alanyl-D-glutamyl-meso-2,6-diaminoheptanedioate:D-alanyl-D-alanine ligase(ADP-forming) (EC 6.3.2.10, 6.3.2.15), no gene assigned.
- L-2-Amino-6-oxopimelate => H2O + H+ + tetrahydrodipicolinate in the cytosol. rxn03012 (EC 3.5.99.-), no gene assigned.
- H2O + Acetyl-CoA + tetrahydrodipicolinate <=> CoA + L-2-Acetamido-6-oxopimelate in the cytosol. Acetyl-CoA:L-2,3,4,5-tetrahydrodipicolinate N2-acetyltransferase (EC 2.3.1.89), encoded by 1423725_._3_._peg_._1777.

Genes: 1423725_._3_._peg_._1777, 1423725_._3_._peg_._846, 1423725_._3_._peg_._1776, 1423725_._3_._peg_._1598